One subsystem of AGORA2 Streptococcus sobrinus NIDR 6715 7, a genome-scale metabolic model of Streptococcus sobrinus NIDR 6715 7, version 2.01: 17 reactions and 14 genes.

reaction | equation | compartment | EC | gene rule | PMID
5-deoxyadenosine nuclosidase | 5-Deoxyadenosine + H2O -> 5-deoxyribose + Adenine | cytosol | - | - | -
acetylornithine transaminase | N(2)-acetyl-L-ornithine + 2-Oxoglutarate <-> 2-acetamido-5-oxopentanoate + L-glutamate | cytosol | 2.6.1.11 | DLJ51_RS07275 | -
glutamate 5-kinase | ATP + L-glutamate -> ADP + L-Glutamate 5-phosphate | cytosol | 2.7.2.11 | DLJ51_RS01805 | -
Glutamate-5-semialdehyde dehydrogenase, reversible | L-Glutamate 5-phosphate + H+ + NADPH <-> L-Glutamate 5-semialdehyde + NADP+ + phosphate | cytosol | 1.2.1.41 | DLJ51_RS01810 | -
ornithine transacetylase | N(2)-acetyl-L-ornithine + L-glutamate <-> N-acetyl-L-glutamate(2-) + Ornithine | cytosol | 2.3.1.35 | DLJ51_RS07285 | -
acetylglutamate kinase | N-acetyl-L-glutamate(2-) + ATP -> N-acetyl-L-gamma-glutamyl phosphate(3-) + ADP | cytosol | 2.7.2.8 | DLJ51_RS07280 | -
Agmantine deiminase | agmatinium(2+) + H2O -> N-Carbamoylputrescine + Ammonium | cytosol | 3.5.3.12 | DLJ51_RS09820 | -
amidase | 4-Guanidinobutanamide + H2O -> 4-Guanidinobutanoate + Ammonium | cytosol | 3.5.1.4 | DLJ51_RS07450 | -
amidase | H2O + 2-Phenylacetamide -> Ammonium + phenylacetate | cytosol | 3.5.1.4 | DLJ51_RS07450 | -
amidase | Acetamide + H2O -> Acetate + Ammonium | cytosol | 3.5.1.4 | DLJ51_RS07450 | -
amidase | Acrylamide + H2O -> acrylate + Ammonium | cytosol | 3.5.1.4 | DLJ51_RS07450 | -
Carbamate kinase | ATP + CO2 + Ammonium -> ADP + Carbamoyl phosphate + 2 H+ | cytosol | - | DLJ51_RS09825 | -
L-Erythro-4-Hydroxyglutamate:2-Oxoglutarate Aminotransferase | 2-Oxoglutarate + erythro-4-hydroxy-L-glutamate(1-) -> 4-hydroxy-2-oxoglutarate(2-) + L-glutamate | cytosol | 2.6.1.1 | DLJ51_RS07085 or DLJ51_RS01415 or DLJ51_RS03020 | -
2-dehydro-3-deoxy-phosphogluconate aldolase | 4-hydroxy-2-oxoglutarate(2-) <-> glyoxylate + Pyruvate | cytosol | 4.1.2.14 | DLJ51_RS08280 and DLJ51_RS08280 | -
methylthioadenosine nucleosidase | 5-Methylthioadenosine + H2O -> 5-Methylthio-D-ribose + Adenine | cytosol | 3.2.2.16 | DLJ51_RS08160 and DLJ51_RS08160 | -
L-ProlineNADP+ 5-oxidoreductase | NADP+ + L-proline <-> 1-Pyrroline-5-carboxylate + 2 H+ + NADPH | cytosol | 1.5.1.2 | DLJ51_RS09585 | -
L-ProlineNAD+ 5-Oxidoreductase | NAD+ + L-proline -> 1-Pyrroline-5-carboxylate + 2 H+ + NADH | cytosol | 1.5.1.2, 1.5.99.8 | DLJ51_RS09585 | -

Genes: DLJ51_RS07280, DLJ51_RS07275, DLJ51_RS09820, DLJ51_RS07450, DLJ51_RS09825, DLJ51_RS08280, DLJ51_RS07085, DLJ51_RS01415, DLJ51_RS03020, DLJ51_RS01810, DLJ51_RS01805, DLJ51_RS08160, DLJ51_RS07285, DLJ51_RS09585

Subsystem: Arginine and proline metabolism